# Fatty acid metabolism - Staphylococcus debuckii
KEGG pathway sdb01212
Organism: Staphylococcus debuckii (Prokaryotes > Bacteria > Bacilli > Staphylococcus)
Projected from a reference pathway through KEGG orthologs, so not all of it need apply to this organism.
Class: Pathway map

[Fatty acid biosynthesis, elongation (module M00083, complete in this genome)]
1. Acetyl-[acyl-carrier protein] + Malonyl-[acyl-carrier protein] => Acetoacetyl-[acp]. Acetyl-[acyl-carrier protein] + Malonyl-[acyl-carrier protein] <=> Acetoacetyl-[acp] + CO2 + Acyl-carrier protein (R04355, EC 2.3.1.179). Catalysed by 3-oxoacyl-[acyl-carrier-protein] synthase II: fabF (CNQ82_04670).
2. Acetoacetyl-[acp] => (3R)-3-Hydroxybutanoyl-[acyl-carrier protein]. (3R)-3-Hydroxybutanoyl-[acyl-carrier protein] + NADP+ <=> Acetoacetyl-[acp] + NADPH + H+ (R04533, EC 1.1.1.100). Catalysed by 3-oxoacyl-[acyl-carrier protein] reductase: fabG (CNQ82_01260), CNQ82_01870, CNQ82_01925, fabG (CNQ82_06135), CNQ82_06435.
3. (3R)-3-Hydroxybutanoyl-[acyl-carrier protein] => But-2-enoyl-[acyl-carrier protein]. (3R)-3-Hydroxybutanoyl-[acyl-carrier protein] <=> But-2-enoyl-[acyl-carrier protein] + H2O (R04428, EC 4.2.1.59). Catalysed by 3-hydroxyacyl-[acyl-carrier-protein] dehydratase: fabZ (CNQ82_09925).
4. But-2-enoyl-[acyl-carrier protein] => Butyryl-[acp]. Butyryl-[acp] + NAD+ <=> But-2-enoyl-[acyl-carrier protein] + NADH + H+ (R04429, EC 1.3.1.9). Catalysed by enoyl-[acyl-carrier protein] reductase I: fabI (CNQ82_04805). Alternatively: Butyryl-[acp] + NADP+ <=> But-2-enoyl-[acyl-carrier protein] + NADPH + H+ (R04430, EC 1.3.1.10). Catalysed by enoyl-[acyl-carrier protein] reductase I: fabI.
5. Butyryl-[acp] + Malonyl-[acyl-carrier protein] => 3-Oxohexanoyl-[acp]. Butyryl-[acp] + Malonyl-[acyl-carrier protein] <=> 3-Oxohexanoyl-[acp] + CO2 + Acyl-carrier protein (R04952, EC 2.3.1.179). Catalysed by 3-oxoacyl-[acyl-carrier-protein] synthase II: fabF.
6. 3-Oxohexanoyl-[acp] => (3R)-3-Hydroxyhexanoyl-[acyl-carrier protein]. (3R)-3-Hydroxyhexanoyl-[acyl-carrier protein] + NADP+ <=> 3-Oxohexanoyl-[acp] + NADPH + H+ (R04953, EC 1.1.1.100). Catalysed by 3-oxoacyl-[acyl-carrier protein] reductase: fabG, CNQ82_01870, CNQ82_01925, CNQ82_06435.
7. (3R)-3-Hydroxyhexanoyl-[acyl-carrier protein] => trans-Hex-2-enoyl-[acp]. (3R)-3-Hydroxyhexanoyl-[acyl-carrier protein] <=> trans-Hex-2-enoyl-[acp] + H2O (R04954, EC 4.2.1.59). Catalysed by 3-hydroxyacyl-[acyl-carrier-protein] dehydratase: fabZ.
8. trans-Hex-2-enoyl-[acp] => Hexanoyl-[acp]. Hexanoyl-[acp] + NAD+ <=> trans-Hex-2-enoyl-[acp] + NADH + H+ (R04955, EC 1.3.1.9). Catalysed by enoyl-[acyl-carrier protein] reductase I: fabI. Alternatively: Hexanoyl-[acp] + NADP+ <=> trans-Hex-2-enoyl-[acp] + NADPH + H+ (R04956, EC 1.3.1.10). Catalysed by enoyl-[acyl-carrier protein] reductase I: fabI.
9. Hexanoyl-[acp] + Malonyl-[acyl-carrier protein] => 3-Oxooctanoyl-[acp]. Hexanoyl-[acp] + Malonyl-[acyl-carrier protein] <=> 3-Oxooctanoyl-[acp] + CO2 + Acyl-carrier protein (R04957, EC 2.3.1.179). Catalysed by 3-oxoacyl-[acyl-carrier-protein] synthase II: fabF.
10. 3-Oxooctanoyl-[acp] => (3R)-3-Hydroxyoctanoyl-[acyl-carrier protein]. (3R)-3-Hydroxyoctanoyl-[acyl-carrier protein] + NADP+ <=> 3-Oxooctanoyl-[acp] + NADPH + H+ (R04536, EC 1.1.1.100). Catalysed by 3-oxoacyl-[acyl-carrier protein] reductase: fabG, CNQ82_01870, CNQ82_01925, CNQ82_06435.
11. (3R)-3-Hydroxyoctanoyl-[acyl-carrier protein] => trans-Oct-2-enoyl-[acp]. (3R)-3-Hydroxyoctanoyl-[acyl-carrier protein] <=> trans-Oct-2-enoyl-[acp] + H2O (R04537, EC 4.2.1.59). Catalysed by 3-hydroxyacyl-[acyl-carrier-protein] dehydratase: fabZ.
12. trans-Oct-2-enoyl-[acp] => Octanoyl-[acp]. Octanoyl-[acp] + NAD+ <=> trans-Oct-2-enoyl-[acp] + NADH + H+ (R04958, EC 1.3.1.9). Catalysed by enoyl-[acyl-carrier protein] reductase I: fabI. Alternatively: Octanoyl-[acp] + NADP+ <=> trans-Oct-2-enoyl-[acp] + NADPH + H+ (R04959, EC 1.3.1.10). Catalysed by enoyl-[acyl-carrier protein] reductase I: fabI.
13. Octanoyl-[acp] + Malonyl-[acyl-carrier protein] => 3-Oxodecanoyl-[acp]. Octanoyl-[acp] + Malonyl-[acyl-carrier protein] <=> 3-Oxodecanoyl-[acp] + CO2 + Acyl-carrier protein (R04960, EC 2.3.1.179). Catalysed by 3-oxoacyl-[acyl-carrier-protein] synthase II: fabF.
14. 3-Oxodecanoyl-[acp] => (3R)-3-Hydroxydecanoyl-[acyl-carrier protein]. (3R)-3-Hydroxydecanoyl-[acyl-carrier protein] + NADP+ <=> 3-Oxodecanoyl-[acp] + NADPH (R04534, EC 1.1.1.100). Catalysed by 3-oxoacyl-[acyl-carrier protein] reductase: fabG, CNQ82_01870, CNQ82_01925, CNQ82_06435.
15. (3R)-3-Hydroxydecanoyl-[acyl-carrier protein] => trans-Dec-2-enoyl-[acp]. (3R)-3-Hydroxydecanoyl-[acyl-carrier protein] <=> trans-Dec-2-enoyl-[acp] + H2O (R04535, EC 4.2.1.59). Catalysed by 3-hydroxyacyl-[acyl-carrier-protein] dehydratase: fabZ.
16. trans-Dec-2-enoyl-[acp] => Decanoyl-[acp]. Decanoyl-[acp] + NAD+ <=> trans-Dec-2-enoyl-[acp] + NADH + H+ (R04961, EC 1.3.1.9). Catalysed by enoyl-[acyl-carrier protein] reductase I: fabI. Alternatively: Decanoyl-[acp] + NADP+ <=> trans-Dec-2-enoyl-[acp] + NADPH + H+ (R04962, EC 1.3.1.10). Catalysed by enoyl-[acyl-carrier protein] reductase I: fabI.
17. Decanoyl-[acp] + Malonyl-[acyl-carrier protein] => 3-Oxododecanoyl-[acp]. Decanoyl-[acp] + Malonyl-[acyl-carrier protein] <=> 3-Oxododecanoyl-[acp] + CO2 + Acyl-carrier protein (R04963, EC 2.3.1.179). Catalysed by 3-oxoacyl-[acyl-carrier-protein] synthase II: fabF.
18. 3-Oxododecanoyl-[acp] => (3R)-3-Hydroxydodecanoyl-[acyl-carrier protein]. (3R)-3-Hydroxydodecanoyl-[acyl-carrier protein] + NADP+ <=> 3-Oxododecanoyl-[acp] + NADPH + H+ (R04964, EC 1.1.1.100). Catalysed by 3-oxoacyl-[acyl-carrier protein] reductase: fabG, CNQ82_01870, CNQ82_01925, CNQ82_06435.
19. (3R)-3-Hydroxydodecanoyl-[acyl-carrier protein] => trans-Dodec-2-enoyl-[acp]. (3R)-3-Hydroxydodecanoyl-[acyl-carrier protein] <=> trans-Dodec-2-enoyl-[acp] + H2O (R04965, EC 4.2.1.59). Catalysed by 3-hydroxyacyl-[acyl-carrier-protein] dehydratase: fabZ.
20. trans-Dodec-2-enoyl-[acp] => Dodecanoyl-[acyl-carrier protein]. Dodecanoyl-[acyl-carrier protein] + NAD+ <=> trans-Dodec-2-enoyl-[acp] + NADH + H+ (R04724, EC 1.3.1.9). Catalysed by enoyl-[acyl-carrier protein] reductase I: fabI. Alternatively: Dodecanoyl-[acyl-carrier protein] + NADP+ <=> trans-Dodec-2-enoyl-[acp] + NADPH + H+ (R04725, EC 1.3.1.10). Catalysed by enoyl-[acyl-carrier protein] reductase I: fabI.
21. Dodecanoyl-[acyl-carrier protein] + Malonyl-[acyl-carrier protein] => 3-Oxotetradecanoyl-[acp]. Dodecanoyl-[acyl-carrier protein] + Malonyl-[acyl-carrier protein] <=> 3-Oxotetradecanoyl-[acp] + CO2 + Acyl-carrier protein (R04726, EC 2.3.1.179). Catalysed by 3-oxoacyl-[acyl-carrier-protein] synthase II: fabF.
22. 3-Oxotetradecanoyl-[acp] => (3R)-3-Hydroxytetradecanoyl-[acyl-carrier protein]. (3R)-3-Hydroxytetradecanoyl-[acyl-carrier protein] + NADP+ <=> 3-Oxotetradecanoyl-[acp] + NADPH + H+ (R04566, EC 1.1.1.100). Catalysed by 3-oxoacyl-[acyl-carrier protein] reductase: fabG, CNQ82_01870, CNQ82_01925, CNQ82_06435.
23. (3R)-3-Hydroxytetradecanoyl-[acyl-carrier protein] => trans-Tetradec-2-enoyl-[acp]. (3R)-3-Hydroxytetradecanoyl-[acyl-carrier protein] <=> trans-Tetradec-2-enoyl-[acp] + H2O (R04568, EC 4.2.1.59). Catalysed by 3-hydroxyacyl-[acyl-carrier-protein] dehydratase: fabZ.
24. trans-Tetradec-2-enoyl-[acp] => Tetradecanoyl-[acp]. Tetradecanoyl-[acp] + NAD+ <=> trans-Tetradec-2-enoyl-[acp] + NADH + H+ (R04966, EC 1.3.1.9). Catalysed by enoyl-[acyl-carrier protein] reductase I: fabI. Alternatively: Tetradecanoyl-[acp] + NADP+ <=> trans-Tetradec-2-enoyl-[acp] + NADPH + H+ (R04967, EC 1.3.1.10). Catalysed by enoyl-[acyl-carrier protein] reductase I: fabI.
25. Tetradecanoyl-[acp] + Malonyl-[acyl-carrier protein] => 3-Oxohexadecanoyl-[acp]. Tetradecanoyl-[acp] + Malonyl-[acyl-carrier protein] <=> 3-Oxohexadecanoyl-[acp] + CO2 + Acyl-carrier protein (R04968, EC 2.3.1.179). Catalysed by 3-oxoacyl-[acyl-carrier-protein] synthase II: fabF.
26. 3-Oxohexadecanoyl-[acp] => (3R)-3-Hydroxypalmitoyl-[acyl-carrier protein]. (3R)-3-Hydroxypalmitoyl-[acyl-carrier protein] + NADP+ <=> 3-Oxohexadecanoyl-[acp] + NADPH + H+ (R04543, EC 1.1.1.100). Catalysed by 3-oxoacyl-[acyl-carrier protein] reductase: fabG, CNQ82_01870, CNQ82_01925, CNQ82_06435.
27. (3R)-3-Hydroxypalmitoyl-[acyl-carrier protein] => trans-Hexadec-2-enoyl-[acp]. (3R)-3-Hydroxypalmitoyl-[acyl-carrier protein] <=> trans-Hexadec-2-enoyl-[acp] + H2O (R04544, EC 4.2.1.59). Catalysed by 3-hydroxyacyl-[acyl-carrier-protein] dehydratase: fabZ.
28. trans-Hexadec-2-enoyl-[acp] => Hexadecanoyl-[acp]. Hexadecanoyl-[acp] + NAD+ <=> trans-Hexadec-2-enoyl-[acp] + NADH + H+ (R04969, EC 1.3.1.9). Catalysed by enoyl-[acyl-carrier protein] reductase I: fabI. Alternatively: Hexadecanoyl-[acp] + NADP+ <=> trans-Hexadec-2-enoyl-[acp] + NADPH + H+ (R04970, EC 1.3.1.10). Catalysed by enoyl-[acyl-carrier protein] reductase I: fabI.

[Fatty acid biosynthesis, initiation (module M00082, complete in this genome)]
1. Acetyl-CoA => Malonyl-CoA. ATP + Acetyl-CoA + HCO3- <=> ADP + Orthophosphate + Malonyl-CoA (R00742, EC 6.4.1.2). Catalysed by acetyl-CoA carboxylase, biotin carboxylase subunit: CNQ82_03300, accC (CNQ82_07585); acetyl-CoA carboxylase carboxyl transferase subunit alpha: CNQ82_08330; acetyl-CoA carboxylase carboxyl transferase subunit beta: CNQ82_08335; acetyl-CoA carboxylase biotin carboxyl carrier protein: accB (CNQ82_03295), accB (CNQ82_07590).
2. Malonyl-CoA => Malonyl-[acyl-carrier protein]. Malonyl-CoA + Acyl-carrier protein <=> CoA + Malonyl-[acyl-carrier protein] (R01626, EC 2.3.1.39). Catalysed by [acyl-carrier-protein] S-malonyltransferase: fabD (CNQ82_06130).
3. From the substrate of step 1: Acetyl-CoA => Acetyl-[acyl-carrier protein]. Reaction R01624. No gene is listed for this step.
4. Acetyl-[acyl-carrier protein] + Malonyl-[acyl-carrier protein] => Acetoacetyl-[acp]. Reaction R04355 (fabF), as in step 1 of module M00083.
* Alternative to steps 3-4: Acetyl-CoA + Malonyl-[acyl-carrier protein] => Acetoacetyl-[acp]. Acetyl-CoA + Malonyl-[acyl-carrier protein] <=> Acetoacetyl-[acp] + CoA + CO2 (R10707, EC 2.3.1.180). Catalysed by 3-oxoacyl-[acyl-carrier-protein] synthase III: CNQ82_04665.

[Further reactions]
* (S)-3-Hydroxyhexadecanoyl-CoA <=> 3-Oxopalmitoyl-CoA. (S)-3-Hydroxyhexadecanoyl-CoA + NAD+ <=> 3-Oxopalmitoyl-CoA + NADH + H+ (R04737, EC 1.1.1.35). Catalysed by 3-hydroxyacyl-CoA dehydrogenase: CNQ82_01350.
* 3-Oxopalmitoyl-CoA <=> Tetradecanoyl-CoA + Acetyl-CoA. Tetradecanoyl-CoA + Acetyl-CoA <=> CoA + 3-Oxopalmitoyl-CoA (R03991, EC 2.3.1.16). Catalysed by acetyl-CoA acyltransferase: CNQ82_01345.
* (S)-3-Hydroxytetradecanoyl-CoA <=> 3-Oxotetradecanoyl-CoA. (S)-3-Hydroxytetradecanoyl-CoA + NAD+ <=> 3-Oxotetradecanoyl-CoA + NADH (R04739, EC 1.1.1.35). Catalysed by 3-hydroxyacyl-CoA dehydrogenase: CNQ82_01350.
* 3-Oxotetradecanoyl-CoA <=> Lauroyl-CoA + Acetyl-CoA. Lauroyl-CoA + Acetyl-CoA <=> CoA + 3-Oxotetradecanoyl-CoA (R03858, EC 2.3.1.16). Catalysed by acetyl-CoA acyltransferase: CNQ82_01345.
* (S)-3-Hydroxydodecanoyl-CoA <=> 3-Oxododecanoyl-CoA. (S)-3-Hydroxydodecanoyl-CoA + NAD+ <=> 3-Oxododecanoyl-CoA + NADH + H+ (R04741, EC 1.1.1.35). Catalysed by 3-hydroxyacyl-CoA dehydrogenase: CNQ82_01350.
* 3-Oxododecanoyl-CoA <=> Decanoyl-CoA + Acetyl-CoA. Decanoyl-CoA + Acetyl-CoA <=> CoA + 3-Oxododecanoyl-CoA (R04742, EC 2.3.1.16). Catalysed by acetyl-CoA acyltransferase: CNQ82_01345.
* (S)-Hydroxydecanoyl-CoA <=> 3-Oxodecanoyl-CoA. (S)-Hydroxydecanoyl-CoA + NAD+ <=> 3-Oxodecanoyl-CoA + NADH + H+ (R04743, EC 1.1.1.35). Catalysed by 3-hydroxyacyl-CoA dehydrogenase: CNQ82_01350.
* 3-Oxodecanoyl-CoA <=> Octanoyl-CoA + Acetyl-CoA. Octanoyl-CoA + Acetyl-CoA <=> CoA + 3-Oxodecanoyl-CoA (R03778, EC 2.3.1.16). Catalysed by acetyl-CoA acyltransferase: CNQ82_01345.
* (S)-3-Hydroxyoctanoyl-CoA <=> 3-Oxooctanoyl-CoA. (S)-3-Hydroxyoctanoyl-CoA + NAD+ <=> 3-Oxooctanoyl-CoA + NADH + H+ (R04745, EC 1.1.1.35). Catalysed by 3-hydroxyacyl-CoA dehydrogenase: CNQ82_01350.
* 3-Oxooctanoyl-CoA <=> Hexanoyl-CoA + Acetyl-CoA. Hexanoyl-CoA + Acetyl-CoA <=> CoA + 3-Oxooctanoyl-CoA (R04747, EC 2.3.1.16). Catalysed by acetyl-CoA acyltransferase: CNQ82_01345.
* (S)-Hydroxyhexanoyl-CoA <=> 3-Oxohexanoyl-CoA. (S)-Hydroxyhexanoyl-CoA + NAD+ <=> 3-Oxohexanoyl-CoA + NADH + H+ (R04748, EC 1.1.1.35). Catalysed by 3-hydroxyacyl-CoA dehydrogenase: CNQ82_01350.
* 3-Oxohexanoyl-CoA <=> Butanoyl-CoA + Acetyl-CoA. Acetyl-CoA + Butanoyl-CoA <=> CoA + 3-Oxohexanoyl-CoA (R01177, EC 2.3.1.16, 2.3.1.9). Catalysed by acetyl-CoA C-acetyltransferase: CNQ82_03100, CNQ82_11410; acetyl-CoA acyltransferase: CNQ82_01345.
* (S)-3-Hydroxybutanoyl-CoA <=> Acetoacetyl-CoA. (S)-3-Hydroxybutanoyl-CoA + NAD+ <=> Acetoacetyl-CoA + NADH + H+ (R01975, EC 1.1.1.35). Catalysed by 3-hydroxyacyl-CoA dehydrogenase: CNQ82_01350.
* Acetoacetyl-CoA <=> Acetyl-CoA. 2 Acetyl-CoA <=> CoA + Acetoacetyl-CoA (R00238, EC 2.3.1.16, 2.3.1.9). Catalysed by acetyl-CoA C-acetyltransferase: CNQ82_03100, CNQ82_11410; acetyl-CoA acyltransferase: CNQ82_01345.
* Hexadecanoic acid => Palmitoyl-CoA. ATP + Hexadecanoic acid + CoA <=> AMP + Palmitoyl-CoA + Diphosphate (R01280, EC 6.2.1.3). Catalysed by long-chain-fatty-acid---CoA ligase: CNQ82_01360.
* Hexadecanoyl-[acp] => 3-Oxostearoyl-[acp]. Hexadecanoyl-[acp] + Malonyl-[acyl-carrier protein] <=> 3-Oxostearoyl-[acp] + Acyl-carrier protein + CO2 (R07762, EC 2.3.1.179). Catalysed by 3-oxoacyl-[acyl-carrier-protein] synthase II: fabF.
* 3-Oxostearoyl-[acp] => (3R)-3-Hydroxyoctadecanoyl-[acyl-carrier protein]. 3-Oxostearoyl-[acp] + NADPH + H+ <=> (3R)-3-Hydroxyoctadecanoyl-[acyl-carrier protein] + NADP+ (R07763, EC 1.1.1.100). Catalysed by 3-oxoacyl-[acyl-carrier protein] reductase: fabG, CNQ82_01870, CNQ82_01925, CNQ82_06435.
* (3R)-3-Hydroxyoctadecanoyl-[acyl-carrier protein] => (2E)-Octadecenoyl-[acp]. (3R)-3-Hydroxyoctadecanoyl-[acyl-carrier protein] <=> (2E)-Octadecenoyl-[acp] + H2O (R07764, EC 2.3.1.-, 4.2.1.-). Catalysed by 3-hydroxyacyl-[acyl-carrier-protein] dehydratase: fabZ.
* (2E)-Octadecenoyl-[acp] => Octadecanoyl-[acyl-carrier protein]. (2E)-Octadecenoyl-[acp] + NADH + H+ <=> Octadecanoyl-[acyl-carrier protein] + NAD+ (R07765, EC 1.3.1.9). Catalysed by enoyl-[acyl-carrier protein] reductase I: fabI.

[Modules complete in this genome]
* beta-Oxidation, acyl-CoA synthesis (M00086)
* Fatty acid biosynthesis, initiation (M00082)
* Fatty acid biosynthesis, elongation (M00083)
